One subsystem of B3M02 (sirno/niche_expansion_data), a genome-scale metabolic model of an organism or community that the file does not name: 21 reactions and 24 genes.
The model file names no subsystems; reactions are grouped by the subsystem or pathway that their identifiers have in BiGG, VMH, KEGG or MetaCyc, so a group may be only a fragment of its pathway.

1. 3-deoxy-D-arabino-heptulosonate 7-phosphate synthetase, EC 2.5.1.54
   D-Erythrose 4-phosphate + H2O + Phosphoenolpyruvate -> 2-Dehydro-3-deoxy-D-arabino-heptonate 7-phosphate + Phosphate  (cytosol)
   Genes: SEED_fig_6666666_336701_peg_2330 or SEED_fig_6666666_336701_peg_3223

2. 3-dehydroquinate synthase, EC 4.2.3.4
   2-Dehydro-3-deoxy-D-arabino-heptonate 7-phosphate -> 3-Dehydroquinate + Phosphate  (cytosol)
   Genes: SEED_fig_6666666_336701_peg_1550

3. 3-dehydroquinate dehydratase, irreversible, EC 4.2.1.10
   3-Dehydroquinate -> 3-Dehydroshikimate + H2O  (cytosol)
   Genes: SEED_fig_6666666_336701_peg_482

4. Shikimate dehydrogenase, EC 1.1.1.282
   3-Dehydroshikimate + H+ + NADPH <-> NADP+ + Shikimate  (cytosol)
   Genes: SEED_fig_6666666_336701_peg_756

5. Shikimate kinase, EC 2.7.1.71
   ATP + Shikimate -> ADP + H+ + Shikimate 5-phosphate  (cytosol)
   Genes: SEED_fig_6666666_336701_peg_1549

6. 3-phosphoshikimate 1-carboxyvinyltransferase, EC 2.5.1.19
   Phosphoenolpyruvate + Shikimate 5-phosphate <-> 5-O-(1-Carboxyvinyl)-3-phosphoshikimate + Phosphate  (cytosol)
   Genes: SEED_fig_6666666_336701_peg_3275

7. Chorismate synthase, EC 4.2.3.5
   5-O-(1-Carboxyvinyl)-3-phosphoshikimate -> Chorismate + Phosphate  (cytosol)
   Genes: SEED_fig_6666666_336701_peg_1887

8. Anthranilate synthase, EC 4.1.3.27
   Chorismate + L-Glutamine -> Anthranilate + L-Glutamate + H+ + Pyruvate  (cytosol)
   Genes: SEED_fig_6666666_336701_peg_1174 or SEED_fig_6666666_336701_peg_2473 or SEED_fig_6666666_336701_peg_741 or (SEED_fig_6666666_336701_peg_2473 and SEED_fig_6666666_336701_peg_2475) or (SEED_fig_6666666_336701_peg_2474 and SEED_fig_6666666_336701_peg_2475)

9. Anthranilate phosphoribosyltransferase, EC 2.4.2.18
   Anthranilate + 5-Phospho-alpha-D-ribose 1-diphosphate -> Diphosphate + N-(5-Phospho-D-ribosyl)anthranilate  (cytosol)
   Genes: SEED_fig_6666666_336701_peg_1174 or SEED_fig_6666666_336701_peg_2473 or SEED_fig_6666666_336701_peg_2474

10. Phosphoribosylanthranilate isomerase (irreversible), EC 5.3.1.24
   N-(5-Phospho-D-ribosyl)anthranilate -> 1-(2-Carboxyphenylamino)-1-deoxy-D-ribulose 5-phosphate  (cytosol)
   Genes: SEED_fig_6666666_336701_peg_2472

11. Indole-3-glycerol-phosphate synthase, EC 4.1.1.48
   1-(2-Carboxyphenylamino)-1-deoxy-D-ribulose 5-phosphate + H+ -> C'-(3-Indolyl)-glycerol 3-phosphate + CO2 + H2O  (cytosol)
   Genes: SEED_fig_6666666_336701_peg_2472

12. Tryptophan synthase (indoleglycerol phosphate), EC 4.2.1.20
   C'-(3-Indolyl)-glycerol 3-phosphate + L-Serine -> Glyceraldehyde 3-phosphate + H2O + L-Tryptophan  (cytosol)
   Genes: SEED_fig_6666666_336701_peg_2470 and SEED_fig_6666666_336701_peg_2471

13. Tryptophan synthase (indoleglycerol phosphate), EC 4.2.1.20
   C'-(3-Indolyl)-glycerol 3-phosphate -> Glyceraldehyde 3-phosphate + Indole  (cytosol)
   Genes: SEED_fig_6666666_336701_peg_2470 and SEED_fig_6666666_336701_peg_2471

14. Tryptophan synthase (indole), EC 4.2.1.20
   Indole + L-Serine -> H2O + L-Tryptophan  (cytosol)
   Genes: SEED_fig_6666666_336701_peg_2470 and SEED_fig_6666666_336701_peg_2471

15. Phenylalanine transaminase, EC 2.6.1.9
   2-Oxoglutarate + L-Phenylalanine <-> L-Glutamate + Phenylpyruvate  (cytosol)
   Genes: SEED_fig_6666666_336701_peg_1347 or SEED_fig_6666666_336701_peg_1622 or SEED_fig_6666666_336701_peg_1815 or SEED_fig_6666666_336701_peg_2223 or SEED_fig_6666666_336701_peg_3274

16. Tyrosine transaminase, EC 2.6.1.1, 2.6.1.5, 2.6.1.57
   2-Oxoglutarate + L-Tyrosine <-> 3-(4-Hydroxyphenyl)pyruvate + L-Glutamate  (cytosol)
   Genes: SEED_fig_6666666_336701_peg_1347 or SEED_fig_6666666_336701_peg_1815 or SEED_fig_6666666_336701_peg_2223 or SEED_fig_6666666_336701_peg_3274

17. Indolepyruvate ferredoxin oxidoreductase (phenylpyvurate)
   CoA + Phenylpyruvate + Ferredoxin (oxidized form 4:2) <-> CO2 + H+ + Phenylacetyl-CoA + Ferredoxin (reduced form 4:2)  (cytosol)

18. Chorismate mutase, EC 5.4.99.5
   Chorismate -> Prephenate  (cytosol)
   Genes: SEED_fig_6666666_336701_peg_3222

19. Prephenate dehydrogenase, EC 1.3.1.12
   NAD+ + Prephenate -> 3-(4-Hydroxyphenyl)pyruvate + CO2 + NADH  (cytosol)
   Genes: SEED_fig_6666666_336701_peg_3222

20. Prephenate dehydratase, EC 4.2.1.91
   H+ + Prephenate -> CO2 + H2O + Phenylpyruvate  (cytosol)
   Genes: SEED_fig_6666666_336701_peg_600

21. Phospho-L-tyrosine phosphatase (periplasmic)
   H2O + Phosphotyrosine -> Phosphate + L-Tyrosine  (periplasm)
   Genes: SEED_fig_6666666_336701_peg_349

Subsystem: Tyrosine, Tryptophan, and Phenylalanine Metabolism